AGORA2 Staphylococcus aureus M0237: Purine catabolism
Organism: Staphylococcus aureus M0237
10 reactions and 9 genes.

reaction | equation | compartment | EC | gene rule | PMID
5aizc decarboxylase | 5-amino-1-(5-phospho-D-ribosyl)imidazole-4-carboxylate + H+ => 5-amino-1-(5-phospho-D-ribosyl)imidazole + CO2 | cytosol | 4.1.1.21 | (SY5_RS09400 and SY5_RS09405) or SY5_RS09405 or SY5_RS09400 | -
adenosine hydrolase | Adenosine + H2O => Adenine + D-ribose | cytosol | 3.2.2.8 | SY5_RS05125 | -
Purine-Nucleoside Phosphorylase (Deoxyadenosine) | 2-deoxyadenosine + phosphate <=> 2-Deoxy-D-ribose 1-phosphate + Adenine | cytosol | 2.4.2.1 | SY5_RS14855 or SY5_RS04600 | -
Purine-Nucleoside Phosphorylase (Deoxyguanosine) | Deoxyguanosine + phosphate <=> 2-Deoxy-D-ribose 1-phosphate + Guanine | cytosol | 2.4.2.1, 2.4.2.4 | SY5_RS14855 or SY5_RS04600 | -
Purine-Nucleoside Phosphorylase (Deoxyinosine) | Deoxyinosine + phosphate <=> 2-Deoxy-D-ribose 1-phosphate + Hypoxanthine | cytosol | 2.4.2.1, 2.4.2.4 | SY5_RS14855 or SY5_RS04600 | -
Purine-Nucleoside Phosphorylase (Inosine) | Inosine + phosphate <=> Hypoxanthine + alpha-D-Ribose 1-phosphate | cytosol | 2.4.2.1, 2.4.2.15 | SY5_RS14855 or SY5_RS04600 | -
Purine-Nucleoside Phosphorylase (Guanosine) | Guanosine + phosphate <=> Guanine + alpha-D-Ribose 1-phosphate | cytosol | 2.4.2.1, 2.4.2.15 | SY5_RS14855 or SY5_RS04600 | -
5-Nucleotidase (IMP) | H2O + IMP => Inosine + phosphate | cytosol | 3.1.3.5, 3.1.3.99 | SY5_RS17790 | -
xanthine phosphoribosyltransferase | 5-Phospho-alpha-D-ribose 1-diphosphate + Xanthine => Diphosphate + Xanthosine 5-phosphate | cytosol | 2.4.2.22, 2.4.2.8 | 1157017.3.401.peg | -
Xanthine phosphoribosyltransferase, reversible | Diphosphate + Xanthosine 5-phosphate <=> 5-Phospho-alpha-D-ribose 1-diphosphate + Xanthine | cytosol | 2.4.2.22, 2.4.2.8 | SY5_RS06605 or SY5_RS06105 | -

Genes: SY5_RS09400, SY5_RS09405, SY5_RS05125, SY5_RS17790, SY5_RS14855, SY5_RS04600, 1157017.3.401.peg, SY5_RS06605, SY5_RS06105